MetaCyc:2-carboxy-1,4-naphthoquinol biosynthesis in an organism or community that the file does not name
Subsystem of Model Exported from COBRA Toolbox (emilpaulitz/PCM), a genome-scale metabolic model of an organism or community that the file does not name. It holds 11 reactions and 4 genes.

- 2 H+, proton + Chorismate + 2.85024 prot_Q9M9V6 → Isochorismate in the chloroplast. chorismate hydroxymutase (EC 5.4.4.2), encoded by At1g18870.
- Isochorismate + 9.62747 prot_Q9M9V6 → 2 H+, proton + Chorismate in the chloroplast. chorismate hydroxymutase (reversible) (EC 5.4.4.2), encoded by At1g18870.
- 2 H+, proton + Chorismate + 2.85887 prot_Q9S7H8 → Isochorismate in the chloroplast. chorismate hydroxymutase (EC 5.4.4.2), encoded by At1g74710.
- Isochorismate + 9.65664 prot_Q9S7H8 → 2 H+, proton + Chorismate in the chloroplast. chorismate hydroxymutase (reversible) (EC 5.4.4.2), encoded by At1g74710.
- Adenosine 5-triphosphate + 3 H+, proton + 2-Succinylbenzoate + CoA + 6.56457 prot_Q8VYJ1 → Adenosine 5-monophosphate + Diphosphate, Pyrophosphate + 2-Succinylbenzoyl-CoA in the chloroplast. O-succinylbenzoate:CoA ligase (AMP-forming) (EC 6.2.1.26), encoded by At1g30520. Imported from aragem model, gpr from Uniprot
- 2-Succinylbenzoyl-CoA + 0.447002 prot_standard → H2O, water + 1,4-Dihydroxy-2-naphthoyl-CoA in the chloroplast. 4-(2-carboxyphenyl)-4-oxobutanoyl-CoA dehydratase (cyclizing) (EC 4.1.3.36), no gene assigned. Evidence and GPR from Uniprot or BRENDA
- H2O, water + 1,4-Dihydroxy-2-naphthoyl-CoA + 0.447002 prot_standard → 4 H+, proton + 1,4-Dihydroxy-2-naphthoate + CoA in the chloroplast. 1,4-dihydroxy-2-naphthoyl-CoA hydrolase (EC 3.1.2.28), no gene assigned.
- 4 H+, proton + 1,4-Dihydroxy-2-naphthoate + CoA + 0.447002 prot_standard → H2O, water + 1,4-Dihydroxy-2-naphthoyl-CoA in the chloroplast. 1,4-dihydroxy-2-naphthoyl-CoA hydrolase (reversible) (EC 3.1.2.28), no gene assigned.
- alpha-Ketoglutarate, 2-Oxoglutarate + 2 H+, proton + Isochorismate + 1056.57 prot_Q15KI9 → 2-Succinyl-5-enolpyruvyl-6-hydroxy-3-cyclohexene-1-carboxylate + CO2, carbon dioxide in the chloroplast. 2-succinyl-5-enolpyruvyl-6-hydroxy-3-cyclohexene-1-carboxylate synthase (EC 2.2.1.9), encoded by At1g68890/At1g68900. Imported from aragem model, gpr from Uniprot
- 2-Succinyl-5-enolpyruvyl-6-hydroxy-3-cyclohexene-1-carboxylate + 0.316337 prot_Q15KI9 → Pyruvate + H+, proton + (1R,6R)-6-Hydroxy-2-succinylcyclohexa-2,4-diene-1-carboxylate in the chloroplast. 2-succinyl-6-hydroxy-2,4-cyclohexadiene-1-carboxylate synthase (EC 4.2.99.20), encoded by At1g68890/At1g68900. Imported from aragem model, gpr from Uniprot
- (1R,6R)-6-Hydroxy-2-succinylcyclohexa-2,4-diene-1-carboxylate + 0.433019 prot_Q15KI9 → H2O, water + 2-Succinylbenzoate in the chloroplast. (1R,6R)-6-hydroxy-2-succinylcyclohexa-2,4-diene-1-carboxylate hydrolyase (2-succinylbenzoate-forming) (EC 4.2.1.113), encoded by At1g68890/At1g68900. Imported from aragem model, gpr from Uniprot

Genes: At1g18870, At1g74710, At1g30520, At1g68890/At1g68900